Staphylococcus_aureus_subsp._aureus_N315_SEED_model (yw595/SEED): Purine conversions
Organism: Staphylococcus aureus subsp. aureus N315
30 reactions and 18 genes.

- Phosphate + H+ + Deoxyinosine <=> HYXN + deoxyribose-1-phosphate in the cytosol. Deoxyinosine:orthophosphate ribosyltransferase (EC 2.4.2.4), encoded by (peg.134) or (peg.2007).
- H2O + Inosine <=> D-Ribose + HYXN in the cytosol. Inosine ribohydrolase (EC 3.2.2.1), encoded by peg.240.
- H2O + Adenosine <=> D-Ribose + Adenine in the cytosol. Adenosine ribohydrolase (EC 3.2.2.1), encoded by peg.240.
- H2O + Guanosine <=> D-Ribose + Guanine in the cytosol. Guanosine ribohydrolase (EC 3.2.2.1), encoded by peg.240.
- H2O + Xanthosine <=> D-Ribose + XAN in the cytosol. Xanthosine ribohydrolase (EC 3.2.2.1), encoded by peg.240.
- Phosphate + H+ + Xanthosine <=> XAN + Ribose 1-phosphate in the cytosol. Xanthosine:orthophosphate ribosyltransferase (EC 2.4.2.-, 2.4.2.1), encoded by (peg.134) or (peg.2007).
- PRPP + XAN => PPi + XMP in the cytosol. XMP:pyrophosphate phosphoribosyltransferase (EC 2.4.2.8), encoded by (peg.383) or (peg.481).
- H2O + ATP + L-Glutamine + XMP => PPi + AMP + L-Glutamate + H+ + GMP in the cytosol. Xanthosine-5'-phosphate:L-glutamine amido-ligase (AMP-forming) (EC 6.3.5.2), encoded by peg.386.
- NADPH + 2 H+ + GMP => NADP + NH3 + IMP in the cytosol. NADH:guanosine-5'-phosphate oxidoreductase(deaminating) (EC 1.7.1.7), encoded by peg.1213.
- H2O + NAD + IMP <=> NADH + H+ + XMP in the cytosol. IMP:NAD+ oxidoreductase (EC 1.1.1.205), encoded by peg.385.
- H2O + XMP => Phosphate + H+ + Xanthosine in the cytosol. Xanthosine 5'-phosphate phosphohydrolase (EC 3.1.3.5), encoded by (peg.23) or (peg.806).
- GTP + L-Aspartate + IMP => Phosphate + GDP + 2 H+ + Adenylosuccinate in the cytosol. IMP:L-aspartate ligase (GDP-forming) (EC 6.3.4.4), encoded by peg.17.
- Adenylosuccinate <=> AMP + Fumarate in the cytosol. N6-(1,2-Dicarboxyethyl)AMP AMP-lyase (EC 4.3.2.2), encoded by peg.1777.
- H2O + IMP => Phosphate + H+ + Inosine in the cytosol. Inosine 5'-monophosphate phosphohydrolase (EC 3.1.3.5), encoded by (peg.23) or (peg.806).
- Phosphate + H+ + Inosine <=> HYXN + Ribose 1-phosphate in the cytosol. inosine:orthophosphate ribosyltransferase (EC 2.4.2.15), encoded by (peg.134) or (peg.2007).
- PRPP + HYXN => PPi + IMP in the cytosol. IMP:pyrophosphate phosphoribosyltransferase (EC 2.4.2.8), encoded by peg.481.
- Phosphate + H+ + Adenosine <=> Adenine + Ribose 1-phosphate in the cytosol. Adenosine:orthophosphate ribosyltransferase (EC 2.4.2.1), encoded by (peg.134) or (peg.2007).
- PRPP + Adenine => PPi + AMP in the cytosol. AMP:pyrophosphate phosphoribosyltransferase (EC 2.4.2.8), encoded by peg.1510.
- Phosphate + H+ + Guanosine <=> Guanine + Ribose 1-phosphate in the cytosol. guanosine:orthophosphate ribosyltransferase (EC 2.4.2.15), encoded by (peg.134) or (peg.2007).
- PRPP + Guanine => PPi + GMP in the cytosol. GMP:pyrophosphate phosphoribosyltransferase (EC 2.4.2.7), encoded by peg.481.
- H2O + GMP => Phosphate + H+ + Guanosine in the cytosol. Guanosine 5'-monophosphate phosphohydrolase (EC 3.1.3.5), encoded by (peg.23) or (peg.806).
- ATP + AMP <=> 2 ADP in the cytosol. ATP:AMP phosphotransferase (EC 2.7.4.3), encoded by peg.2104.
- H2O + dGTP <=> H+ + Deoxyguanosine + Triphosphate in the cytosol. dGTP triphosphohydrolase (EC 3.1.5.1), encoded by peg.575.
- ATP + Deoxyguanosine <=> ADP + dGMP in the cytosol. ATP:deoxyguanosine 5'-phosphotransferase (EC 2.7.1.113), encoded by peg.528 and peg.529.
- H2O + dGMP => Phosphate + H+ + Deoxyguanosine in the cytosol. 2'-Deoxyguanosine 5'-monophosphate phosphohydrolase (EC 3.1.3.5), encoded by (peg.23) or (peg.806).
- H2O + AMP => Phosphate + H+ + Adenosine in the cytosol. Adenosine 5'-monophosphate phosphohydrolase (EC 3.1.3.5), encoded by (peg.23) or (peg.806).
- ATP + GDP <=> ADP + GTP in the cytosol. ATP:nucleoside-diphosphate phosphatransferase (EC 2.7.4.6), encoded by peg.1345.
- ATP + Deoxyadenosine <=> ADP + dAMP in the cytosol. ATP:deoxyadenosine 5'-phosphotransferase (EC 2.7.1.76), encoded by peg.528 and peg.529.
- ATP + dAMP <=> ADP + dADP in the cytosol. ATP:AMP phosphotransferase (EC 2.7.4.3), encoded by peg.2104.
- H2O + dAMP => Phosphate + H+ + Deoxyadenosine in the cytosol. 2'-Deoxyadenosine 5'-monophosphate phosphohydrolase (EC 3.1.3.5), encoded by (peg.23) or (peg.806).

Genes: peg.240, peg.134, peg.2007, peg.528, peg.529, peg.386, peg.1777, peg.385, peg.1213, peg.2104, peg.481, peg.1510, peg.17, peg.23, peg.806, peg.575, peg.383, peg.1345